Cardiolipin Biosynthesis CL(14:0/14:1(11Z)/16:0/20:0) (PW008341)

Organism: Saccharomyces cerevisiae S288C
Source: YMDB

Reactions of these enzymes among the pathway's metabolites
1. PA(14:0/14:1(11Z)) + Hydrogen Ion + Cytidine triphosphate => Pyrophosphate + CDP-DG(14:0/14:1(11Z)); enzyme: Phosphatidate cytidylyltransferase (CDS1), Phosphatidate cytidylyltransferase, mitochondrial (TAM41)
2. CDP-DG(14:0/14:1(11Z)) + Glycerol 3-phosphate => PGP(16:0/16:0) + Hydrogen Ion + Cytidine monophosphate; enzyme: CDP-diacylglycerol--glycerol-3-phosphate 3-phosphatidyltransferase (PGS1)
3. PGP(16:0/16:0) + water => phosphate + PG(16:0/16:0); enzyme: Phosphatidylglycerophosphatase GEP4, mitochondrial (GEP4)
4. PG(16:0/16:0) + CDP-DG(16:0/20:0) => Cytidine monophosphate + Hydrogen Ion + CL(14:0/14:1(11Z)/16:0/20:0); enzyme: Cardiolipin synthase (CRD1)
5. CL(14:0/14:1(11Z)/16:0/20:0) => 1-MLCL(0:0/16:0/16:0/16:0); enzyme: Cld1p (N1P9W4)
6. 2-MLCL(16:0/16:0/16:0/0:0) => CL(14:0/14:1(11Z)/16:0/20:0); enzyme: Taz1p (N1NWI7)

Proteins
Probable 1-acyl-sn-glycerol-3-phosphate acyltransferase (SLC1, YDL052C, P33333); Glycerol-3-phosphate O-acyltransferase 1 (GPT1, YBL011W, P32784); Glycerol-3-phosphate O-acyltransferase 2 (GPT2, YKR067W, P36148); Lysophospholipid acyltransferase (ALE1, YOR175C, Q08548); CDP-diacylglycerol--glycerol-3-phosphate 3-phosphatidyltransferase (PGS1, YCL004W, P25578); Phosphatidate cytidylyltransferase (CDS1, YBR029C, P38221); Cardiolipin synthase (CRD1, YDL142C, Q07560); Lipase 5 (TGL5, YOR081C, Q12043); Lipase 4 (TGL4, YKR089C, P36165); Phosphatidylglycerophosphatase GEP4, mitochondrial (GEP4, YHR100C, P38812); Taz1p (N1NWI7); Cld1p (N1P9W4); Mitochondrial distribution and morphology protein 35 (MDM35, YKL053C-A, O60200); Mitochondrial distribution and morphology protein 10 (MDM10, YAL010C, P18409); Maintenance of mitochondrial morphology protein 1 (MMM1, YLL006W, P41800); Mitochondrial distribution and morphology protein 34 (MDM34, YGL219C, P53083); Phosphatidate cytidylyltransferase, mitochondrial (TAM41, YGR046W, P53230); Protein UPS1, mitochondrial (UPS1, YLR193C, Q05776); Lysophosphatidic acid:oleoyl-CoA acyltransferase 1 (LOA1, YPR139C, Q06508); Mitochondrial distribution and morphology protein 12 (MDM12, YOL009C, Q92328)

Metabolites
Coenzyme A; Glycerol 3-phosphate; Pyrophosphate; LPA(16:0/0:0); Cytidine triphosphate; Palmityl-CoA; Dihydroxyacetone phosphate; Cytidine monophosphate; NADPH; NADP; hexadec-2-enoyl-CoA; palmitoyl-CoA; hydron; water; phosphate; PA(16:0/16:1(9Z)); CL(14:0/14:1(11Z)/16:0/20:0); 1-MLCL(0:0/16:0/16:0/16:0); 2-MLCL(16:0/16:0/16:0/0:0); CDP-DG(14:0/14:1(11Z)); CDP-DG(16:0/20:0); PA(14:0/14:1(11Z)); PGP(16:0/16:0); PG(16:0/16:0); Glycerone phosphate